One subsystem of KBase model GCF_000191145.1, a genome-scale metabolic model of Acinetobacter pittii PHEA-2: 3 reactions and 3 genes.
The model file names no subsystems; reactions are grouped by the subsystem or pathway that their identifiers have in BiGG, VMH, KEGG or MetaCyc, so a group may be only a fragment of its pathway.

1. UTP:alpha-D-glucose-1-phosphate uridylyltransferase, EC 2.7.7.9
   UTP + Glucose-1-phosphate <-> PPi + UDP-glucose  (cytosol)
   Genes: galU

2. D-Xylonate hydro-lyase, EC 4.2.1.82
   D-Xylonate -> H2O + 2-Dehydro-3-deoxy-D-xylonate  (cytosol)
   Genes: ilvD and ilvD

3. 2,5-dioxopentanoate:NADP+ 5-oxidoreductase, EC 1.2.1.26, 1.2.1.3
   H2O + NADP + 2,5-Dioxopentanoate -> NADPH + 2-Oxoglutarate + 2 H+  (cytosol)
   Genes: aldH and aldH and aldH and aldH and aldH

Subsystem: Pentose and glucuronate interconversions